Lysine biosynthesis in Escherichia coli str. K-12 substr. W3110
Subsystem of Escherichia coli W3110 (ModelSEED/ProjectNotebooks), a genome-scale metabolic model of Escherichia coli str. K-12 substr. W3110. It holds 9 reactions and 8 genes.
The model file names no subsystems; reactions are grouped by the subsystem or pathway that their identifiers have in BiGG, VMH, KEGG or MetaCyc, so a group may be only a fragment of its pathway.

1. N-Succinyl-L-2,6-diaminoheptanedioate:2-ocoglytarate (rxn03087), EC 2.6.1.17
   N-Succinyl-L-2,6-diaminopimelate + 2-Oxoglutarate <=> N-Succinyl-L-2-amino-6-oxopimelate + L-Glutamate  (cytosol)
   Genes: peg_3766

2. Succinyl-CoA:2,3,4,5-tetrahydropyridine-2,6-dicarboxylate (rxn03031), EC 2.3.1.117
   H2O + tetrahydrodipicolinate + Succinyl-CoA <=> N-Succinyl-L-2-amino-6-oxopimelate + CoA  (cytosol)
   Genes: peg_162

3. rxn03012, EC 3.5.99.-
   L-2-Amino-6-oxopimelate => H2O + tetrahydrodipicolinate + H+  (cytosol)
   Genes: none (spontaneous)

4. 2,3,4,5-Tetrahydrodipicolinate:NADP+ oxidoreductase (rxn02929), EC 1.3.1.26
   NADP + tetrahydrodipicolinate <=> Dihydrodipicolinate + NADPH + H+  (cytosol)
   Genes: peg_31

5. N-Succinyl-LL-2,6-diaminoheptanedioate amidohydrolase (rxn01973), EC 3.5.1.18
   N-Succinyl-L-2,6-diaminopimelate + H2O <=> Succinate + LL-2,6-Diaminopimelate  (cytosol)
   Genes: peg_2393

6. LL-2,6-Diaminoheptanedioate 2-epimerase (rxn01974), EC 5.1.1.7
   LL-2,6-Diaminopimelate <=> meso-2,6-Diaminopimelate  (cytosol)
   Genes: peg_3326

7. meso-2,6-Diaminoheptanedioate carboxy-lyase (rxn00313), EC 4.1.1.20
   meso-2,6-Diaminopimelate + H+ => CO2 + L-Lysine  (cytosol)
   Genes: peg_2737

8. UDP-N-acetylmuramoyl-L-alanyl-D-glutamate:meso-2,6- (rxn02011), EC 6.3.2.13
   meso-2,6-Diaminopimelate + UDP-N-acetylmuramoyl-L-alanyl-D-glutamate + ATP => UDP-N-acetylmuramoyl-L-alanyl-D-gamma-glutamyl-meso-2-6-diaminopimelate + Phosphate + H+ + ADP  (cytosol)
   Genes: peg_84

9. UDP-N-acetylmuramoyl-L-alanyl-D-glutamyl-meso-2,6- (rxn03164), EC 6.3.2.10, 6.3.2.15
   UDP-N-acetylmuramoyl-L-alanyl-D-gamma-glutamyl-meso-2-6-diaminopimelate + Ala-Ala + ATP => Phosphate + H+ + ADP + UDP-N-acetylmuramoyl-L-alanyl-D-glutamyl-6-carboxy-L-lysyl-D-alanyl- D-alanine  (cytosol)
   Genes: peg_85

Genes: peg_3766, peg_85, peg_2737, peg_31, peg_162, peg_2393, peg_3326, peg_84